Microbial metabolism in diverse environments - Macrococcoides canis
KEGG pathway mcak01120
Organism: Macrococcoides canis (Prokaryotes > Bacteria > Bacilli > Macrococcoides)
Genes are placed on KEGG's reference pathway by orthology. The organism may not use every step.
Class: Pathway map

## Pentose phosphate pathway (Pentose phosphate cycle) (module M00004, complete in this genome)
1) beta-D-Glucose 6-phosphate <=> D-Glucono-1,5-lactone 6-phosphate. beta-D-Glucose 6-phosphate + NADP+ <=> D-Glucono-1,5-lactone 6-phosphate + NADPH + H+ (R02736, EC 1.1.1.363, 1.1.1.49). Catalysed by glucose-6-phosphate 1-dehydrogenase: zwf (MCCS_13450). Alternatively: beta-D-Glucose 6-phosphate + NAD+ <=> D-Glucono-1,5-lactone 6-phosphate + NADH + H+ (R10907, EC 1.1.1.363). Catalysed by glucose-6-phosphate 1-dehydrogenase: zwf.
2) D-Glucono-1,5-lactone 6-phosphate <=> 6-Phospho-D-gluconate. D-Glucono-1,5-lactone 6-phosphate + H2O <=> 6-Phospho-D-gluconate (R02035, EC 3.1.1.31). Catalysed by 6-phosphogluconolactonase: pgl (MCCS_21180).
3) 6-Phospho-D-gluconate <=> D-Ribulose 5-phosphate. 6-Phospho-D-gluconate + NADP+ <=> D-Ribulose 5-phosphate + CO2 + NADPH + H+ (R01528, EC 1.1.1.44). Catalysed by 6-phosphogluconate dehydrogenase: gnd (MCCS_13480). Alternatively: 6-Phospho-D-gluconate + NAD+ <=> D-Ribulose 5-phosphate + CO2 + NADH + H+ (R10221, EC 1.1.1.343). Catalysed by 6-phosphogluconate dehydrogenase: gnd.
4) D-Ribulose 5-phosphate <=> D-Xylulose 5-phosphate (R01529, EC 5.1.3.1). Catalysed by ribulose-phosphate 3-epimerase: rpe (MCCS_10420).
5) From the product of step 3: D-Ribulose 5-phosphate <=> D-Ribose 5-phosphate. D-Ribose 5-phosphate <=> D-Ribulose 5-phosphate (R01056, EC 5.3.1.6). Catalysed by ribose 5-phosphate isomerase B: ywlF (MCCS_22830).
6) D-Ribose 5-phosphate + D-Xylulose 5-phosphate <=> Sedoheptulose 7-phosphate + D-Glyceraldehyde 3-phosphate. Sedoheptulose 7-phosphate + D-Glyceraldehyde 3-phosphate <=> D-Ribose 5-phosphate + D-Xylulose 5-phosphate (R01641, EC 2.2.1.1). Catalysed by transketolase: tkt (MCCS_11670).
7) Sedoheptulose 7-phosphate + D-Glyceraldehyde 3-phosphate <=> D-Erythrose 4-phosphate + D-Fructose 6-phosphate (R08575, EC 2.2.1.2). Catalysed by transaldolase: tal (MCCS_19230).
8) D-Erythrose 4-phosphate + D-Xylulose 5-phosphate <=> D-Fructose 6-phosphate + D-Glyceraldehyde 3-phosphate. D-Fructose 6-phosphate + D-Glyceraldehyde 3-phosphate <=> D-Erythrose 4-phosphate + D-Xylulose 5-phosphate (R01067, EC 2.2.1.1). Catalysed by transketolase: tkt.
9) D-Fructose 6-phosphate <=> alpha-D-Glucose 6-phosphate. alpha-D-Glucose 6-phosphate <=> D-Fructose 6-phosphate (R13199, EC 5.3.1.9). Catalysed by glucose-6-phosphate isomerase: pgi (MCCS_08070).
10) alpha-D-Glucose 6-phosphate <=> beta-D-Glucose 6-phosphate (R02739, EC 5.3.1.9). Catalysed by glucose-6-phosphate isomerase: pgi.

## Formaldehyde assimilation, ribulose monophosphate pathway (module M00345, complete in this genome)
1) D-Ribulose 5-phosphate + Formaldehyde <=> D-arabino-Hex-3-ulose 6-phosphate (R05338, EC 4.1.2.43). Catalysed by 3-hexulose-6-phosphate synthase: MCCS_00640.
2) D-arabino-Hex-3-ulose 6-phosphate <=> D-Fructose 6-phosphate (R05339, EC 5.3.1.27). Catalysed by 6-phospho-3-hexuloisomerase: MCCS_00630.
3) D-Fructose 6-phosphate <=> D-Fructose 1,6-bisphosphate. ATP + D-Fructose 6-phosphate <=> ADP + D-Fructose 1,6-bisphosphate (R00756, EC 2.7.1.11). Catalysed by 6-phosphofructokinase 1: pfkA (MCCS_17790).
4) D-Fructose 1,6-bisphosphate <=> D-Glyceraldehyde 3-phosphate. D-Fructose 1,6-bisphosphate <=> Glycerone phosphate + D-Glyceraldehyde 3-phosphate (R01068, EC 4.1.2.13). Catalysed by fructose-bisphosphate aldolase, class II: fba (MCCS_22940).

## Phosphate acetyltransferase-acetate kinase pathway, acetyl-CoA => acetate (module M00579, complete in this genome)
1) Acetyl-CoA <=> Acetyl phosphate. Acetyl-CoA + Orthophosphate <=> CoA + Acetyl phosphate (R00230, EC 2.3.1.8). Catalysed by phosphate acetyltransferase: pta (MCCS_23800).
2) Acetyl phosphate <=> Acetate. ATP + Acetate <=> ADP + Acetyl phosphate (R00315, EC 2.7.2.1). Catalysed by acetate kinase: ackA (MCCS_17930).

## Reductive pentose phosphate cycle (Calvin cycle) (module M00165, partly present)
1) CO2 + D-Ribulose 1,5-bisphosphate <=> 3-Phospho-D-glycerate. Reaction R00024. No gene is listed for this step.
2) 3-Phospho-D-glycerate <=> 3-Phospho-D-glyceroyl phosphate. ATP + 3-Phospho-D-glycerate <=> ADP + 3-Phospho-D-glyceroyl phosphate (R01512, EC 2.7.2.3). Catalysed by phosphoglycerate kinase: pgk (MCCS_07300).
3) 3-Phospho-D-glyceroyl phosphate <=> D-Glyceraldehyde 3-phosphate. D-Glyceraldehyde 3-phosphate + Orthophosphate + NAD+ <=> 3-Phospho-D-glyceroyl phosphate + NADH + H+ (R01061, EC 1.2.1.12, 1.2.1.59). Catalysed by glyceraldehyde 3-phosphate dehydrogenase (phosphorylating): gapA1 (MCCS_07290); glyceraldehyde-3-phosphate dehydrogenase (NAD(P)+) (phosphorylating): gapA2 (MCCS_17680). Alternatively: D-Glyceraldehyde 3-phosphate + Orthophosphate + NADP+ <=> 3-Phospho-D-glyceroyl phosphate + NADPH + H+ (R01063, EC 1.2.1.59). Catalysed by glyceraldehyde-3-phosphate dehydrogenase (NAD(P)+) (phosphorylating): gapA2.
4) D-Glyceraldehyde 3-phosphate <=> Glycerone phosphate (R01015, EC 5.3.1.1). Catalysed by triosephosphate isomerase (TIM): tpiA (MCCS_07310).
5) D-Glyceraldehyde 3-phosphate + Glycerone phosphate <=> D-Fructose 1,6-bisphosphate. Reaction R01068 (fba), as in step 4 of module M00345.
6) D-Fructose 1,6-bisphosphate <=> D-Fructose 6-phosphate. D-Fructose 1,6-bisphosphate + H2O <=> D-Fructose 6-phosphate + Orthophosphate (R00762, EC 3.1.3.11). Catalysed by fructose-1,6-bisphosphatase II: glpX (MCCS_22910).
7) D-Fructose 6-phosphate + D-Glyceraldehyde 3-phosphate <=> D-Erythrose 4-phosphate + D-Xylulose 5-phosphate. Reaction R01067 (tkt), as in step 8 of module M00004.
8) D-Erythrose 4-phosphate + Glycerone phosphate <=> Sedoheptulose 1,7-bisphosphate. Sedoheptulose 1,7-bisphosphate <=> Glycerone phosphate + D-Erythrose 4-phosphate (R01829, EC 4.1.2.13). Catalysed by fructose-bisphosphate aldolase, class II: fba.
9) From the product of step 7: D-Erythrose 4-phosphate + D-Fructose 6-phosphate <=> Sedoheptulose 7-phosphate + D-Glyceraldehyde 3-phosphate. Reaction R08575 (tal), as in step 7 of module M00004.
10) From the product of step 8: Sedoheptulose 1,7-bisphosphate <=> Sedoheptulose 7-phosphate. Reaction R01845. No gene is listed for this step.
11) Sedoheptulose 7-phosphate + D-Glyceraldehyde 3-phosphate <=> D-Ribose 5-phosphate + D-Xylulose 5-phosphate. Reaction R01641 (tkt), as in step 6 of module M00004.
12) D-Ribose 5-phosphate <=> D-Ribulose 5-phosphate. Reaction R01056 (ywlF), as in step 5 of module M00004.
13) From the product of step 11: D-Xylulose 5-phosphate <=> D-Ribulose 5-phosphate. Reaction R01529 (rpe), as in step 4 of module M00004.
14) D-Ribulose 5-phosphate <=> D-Ribulose 1,5-bisphosphate. Reaction R01523. No gene is listed for this step.

## Reductive citrate cycle (Arnon-Buchanan cycle) (module M00173, partly present)
1) Acetyl-CoA <=> Pyruvate. 2 Reduced ferredoxin + Acetyl-CoA + CO2 + 2 H+ <=> 2 Oxidized ferredoxin + Pyruvate + CoA (R01196, EC 1.2.7.11). Catalysed by 2-oxoglutarate/2-oxoacid ferredoxin oxidoreductase subunit alpha: korA (MCCS_11150); 2-oxoglutarate/2-oxoacid ferredoxin oxidoreductase subunit beta: korB (MCCS_11160).
2) Pyruvate <=> Phosphoenolpyruvate. ATP + Pyruvate + Orthophosphate <=> AMP + Phosphoenolpyruvate + Diphosphate (R00206, EC 2.7.9.1). Catalysed by pyruvate, orthophosphate dikinase: ppdK (MCCS_04290).
3) Phosphoenolpyruvate <=> Oxaloacetate. Reaction R00345. No gene is listed for this step.
* Alternative to steps 2-3: Pyruvate <=> Oxaloacetate. ATP + Pyruvate + HCO3- <=> ADP + Orthophosphate + Oxaloacetate (R00344, EC 6.4.1.1). Catalysed by pyruvate carboxylase: cfiB_1 (MCCS_09560).
4) Oxaloacetate <=> (S)-Malate. (S)-Malate + NAD+ <=> Oxaloacetate + NADH + H+ (R00342, EC 1.1.1.37). Catalysed by malate dehydrogenase: mdh (MCCS_17740).
5) (S)-Malate <=> Fumarate. (S)-Malate <=> Fumarate + H2O (R01082, EC 4.2.1.2). Catalysed by fumarate hydratase, class II: fumC (MCCS_19880).
6) Fumarate <=> Succinate. Quinone + Succinate <=> Hydroquinone + Fumarate (R02164, EC 1.3.5.1). Catalysed by succinate dehydrogenase flavoprotein subunit: frdA (MCCS_17180); succinate dehydrogenase iron-sulfur subunit: frdB (MCCS_17170); succinate dehydrogenase cytochrome b subunit: sdhC (MCCS_17190).
7) Succinate <=> Succinyl-CoA. ATP + Succinate + CoA <=> ADP + Orthophosphate + Succinyl-CoA (R00405, EC 6.2.1.5). Catalysed by succinyl-CoA synthetase alpha subunit: sucD (MCCS_10730); succinyl-CoA synthetase beta subunit: sucC (MCCS_10720).
8) Succinyl-CoA <=> 2-Oxoglutarate. 2 Reduced ferredoxin + Succinyl-CoA + CO2 + 2 H+ <=> 2 Oxidized ferredoxin + 2-Oxoglutarate + CoA (R01197, EC 1.2.7.11, 1.2.7.3). Catalysed by 2-oxoglutarate/2-oxoacid ferredoxin oxidoreductase subunit alpha: korA; 2-oxoglutarate/2-oxoacid ferredoxin oxidoreductase subunit beta: korB.
9) 2-Oxoglutarate <=> Isocitrate. Isocitrate + NADP+ <=> 2-Oxoglutarate + CO2 + NADPH + H+ (R00267, EC 1.1.1.42). Catalysed by isocitrate dehydrogenase: icd (MCCS_17750).
10) Isocitrate <=> cis-Aconitate. Isocitrate <=> cis-Aconitate + H2O (R01900, EC 4.2.1.3). Catalysed by aconitate hydratase: acnA (MCCS_11800).
11) cis-Aconitate <=> Citrate. Citrate <=> cis-Aconitate + H2O (R01325, EC 4.2.1.3). Catalysed by aconitate hydratase: acnA.
12) Citrate <=> (3S)-Citryl-CoA. Reaction R01322. No gene is listed for this step.
13) (3S)-Citryl-CoA <=> Oxaloacetate + Acetyl-CoA. Reaction R00354. No gene is listed for this step.

## Methylcitrate cycle (module M00982, partly present)
1) Oxaloacetate + Propanoyl-CoA <=> 2-Methylcitrate. 2-Methylcitrate + CoA <=> Propanoyl-CoA + Oxaloacetate + H2O (R00931, EC 2.3.3.5). Catalysed by 2-methylcitrate synthase: citZ (MCCS_17760).
2) 2-Methylcitrate <=> 2-Methyl-trans-aconitate. Reaction R11263. No gene is listed for this step.
3) 2-Methyl-trans-aconitate <=> (Z)-But-2-ene-1,2,3-tricarboxylate. Reaction R11264. No gene is listed for this step.
4) (Z)-But-2-ene-1,2,3-tricarboxylate <=> (2S,3R)-3-Hydroxybutane-1,2,3-tricarboxylate. (2S,3R)-3-Hydroxybutane-1,2,3-tricarboxylate <=> (Z)-But-2-ene-1,2,3-tricarboxylate + H2O (R04425, EC 4.2.1.99). Catalysed by aconitate hydratase A / 2-methylisocitrate dehydratase: acnA.
5) (2S,3R)-3-Hydroxybutane-1,2,3-tricarboxylate <=> Succinate. Reaction R00409. No gene is listed for this step.
6) Succinate <=> Fumarate. Reaction R02164 (frdA, frdB, sdhC), as in step 6 of module M00173.
7) Fumarate <=> (S)-Malate. Reaction R01082 (fumC), as in step 5 of module M00173.
8) (S)-Malate <=> Oxaloacetate. Reaction R00342 (mdh), as in step 4 of module M00173. Alternatively: (S)-Malate + Quinone <=> Oxaloacetate + Hydroquinone (R00361, EC 1.1.5.4). Catalysed by malate dehydrogenase (quinone): mqo1 (MCCS_05910).

## Assimilatory nitrate reduction, nitrate => ammonia (module M00531, partly present)
1) Nitrate <=> Nitrite. Nitrite + Acceptor + H2O <=> Nitrate + Reduced acceptor (R00798, EC 1.7.99.-). Catalysed by nitrate reductase / nitrite oxidoreductase, alpha subunit: narG (MCCS_02470); nitrate reductase / nitrite oxidoreductase, beta subunit: narY (MCCS_02480); nitrate reductase gamma subunit: narX_2 (MCCS_02500).
2) Nitrite <=> Ammonia. Ammonia + 3 NAD+ + 2 H2O <=> Nitrite + 3 NADH + 3 H+ (R00787, EC 1.7.1.4). Catalysed by nitrite reductase [NAD(P)H] small subunit: nasE (MCCS_17490); nitrite reductase [NAD(P)H] large subunit: nasD (MCCS_17500). Alternatively: Ammonia + 3 NADP+ + 2 H2O <=> Nitrite + 3 NADPH + 3 H+ (R00789, EC 1.7.1.4). Catalysed by nitrite reductase [NAD(P)H] small subunit: nasE; nitrite reductase [NAD(P)H] large subunit: nasD.

## Further reactions
* Acetyl-CoA <=> Malonyl-CoA. ATP + Acetyl-CoA + HCO3- <=> ADP + Orthophosphate + Malonyl-CoA (R00742, EC 6.4.1.2). Catalysed by acetyl-CoA carboxylase, biotin carboxylase subunit: cfiB_2 (MCCS_13650), accC (MCCS_19190); acetyl-CoA carboxylase carboxyl transferase subunit alpha: accA (MCCS_17800); acetyl-CoA carboxylase carboxyl transferase subunit beta: accD (MCCS_17810); acetyl-CoA carboxylase biotin carboxyl carrier protein: accB_1 (MCCS_13660), accB_2 (MCCS_19200).
* Catechol <=> 2-Hydroxymuconate semialdehyde. Catechol + Oxygen <=> 2-Hydroxymuconate semialdehyde (R00816, EC 1.13.11.2). Catalysed by catechol 2,3-dioxygenase: catE (MCCS_22190).
* 2-Hydroxymuconate <=> gamma-Oxalocrotonate (R03966, EC 5.3.2.6). Catalysed by 4-oxalocrotonate tautomerase: ywhB (MCCS_11930).
* 4-Methylcatechol <=> 2-Hydroxy-5-methyl-cis,cis-muconic semialdehyde. 4-Methylcatechol + Oxygen <=> 2-Hydroxy-5-methyl-cis,cis-muconic semialdehyde (R05295, EC 1.13.11.2). Catalysed by catechol 2,3-dioxygenase: catE.
* 2-Hydroxy-5-methyl-cis,cis-muconate <=> 2-Oxo-5-methyl-cis-muconate (R05389, EC 5.3.2.6). Catalysed by 4-oxalocrotonate tautomerase: ywhB.
* Oxaloacetate + Acetyl-CoA <=> Citrate. Citrate + CoA <=> Acetyl-CoA + H2O + Oxaloacetate (R00351, EC 2.3.3.1, 2.3.3.5). Catalysed by citrate synthase: citZ.
* Isocitrate <=> Oxalosuccinate. Isocitrate + NADP+ <=> Oxalosuccinate + NADPH + H+ (R01899, EC 1.1.1.42). Catalysed by isocitrate dehydrogenase: icd.
* Oxalosuccinate <=> 2-Oxoglutarate. Oxalosuccinate <=> 2-Oxoglutarate + CO2 (R00268, EC 1.1.1.42). Catalysed by isocitrate dehydrogenase: icd.
* 5-Oxopentanoate <=> Glutarate. 5-Oxopentanoate + NAD+ + H2O <=> Glutarate + NADH + H+ (R02401, EC 1.2.1.20). Catalysed by succinate-semialdehyde dehydrogenase / glutarate-semialdehyde dehydrogenase: davD (MCCS_02750).
* Glycine <=> L-Serine. 5,10-Methylenetetrahydrofolate + Glycine + H2O <=> Tetrahydrofolate + L-Serine (R00945, EC 2.1.2.1). Catalysed by glycine hydroxymethyltransferase: glyA (MCCS_22810).
* Hydroxypyruvate <=> D-Glycerate. D-Glycerate + NAD+ <=> Hydroxypyruvate + NADH + H+ (R01388, EC 1.1.1.26). Catalysed by glyoxylate reductase: ghrB (MCCS_07720).
* D-Glycerate <=> 2-Phospho-D-glycerate. D-Glycerate + ATP <=> 2-Phospho-D-glycerate + ADP (R08572, EC 2.7.1.165). Catalysed by glycerate 2-kinase: glxK (MCCS_06960).
* 2-Phospho-D-glycerate <=> Phosphoenolpyruvate. 2-Phospho-D-glycerate <=> Phosphoenolpyruvate + H2O (R00658, EC 4.2.1.11). Catalysed by enolase 1/2/3: eno (MCCS_07330).
* Acetate <=> Acetyl-CoA. ATP + Acetate + CoA <=> AMP + Diphosphate + Acetyl-CoA (R00235, EC 6.2.1.1). Catalysed by acetyl-CoA synthetase: acsA (MCCS_18190).
* Formate + Tetrahydrofolate <=> 10-Formyltetrahydrofolate. Tetrahydrofolate + Formate + ATP <=> ADP + Orthophosphate + 10-Formyltetrahydrofolate (R00943, EC 6.3.4.3). Catalysed by formate--tetrahydrofolate ligase: fhs (MCCS_18180).
* 10-Formyltetrahydrofolate <=> 5,10-Methenyltetrahydrofolate. 5,10-Methenyltetrahydrofolate + H2O <=> 10-Formyltetrahydrofolate + H+ (R01655, EC 3.5.4.9). Catalysed by methylenetetrahydrofolate dehydrogenase (NADP+) / methenyltetrahydrofolate cyclohydrolase: folD (MCCS_09040).
* 5,10-Methenyltetrahydrofolate <=> 5,10-Methylenetetrahydrofolate. 5,10-Methylenetetrahydrofolate + NADP+ <=> 5,10-Methenyltetrahydrofolate + NADPH (R01220, EC 1.5.1.5). Catalysed by methylenetetrahydrofolate dehydrogenase (NADP+) / methenyltetrahydrofolate cyclohydrolase: folD.
* (2R)-3-Sulfolactate <=> 3-Sulfopyruvate. (2R)-3-Sulfolactate + NAD+ <=> 3-Sulfopyruvate + NADH + H+ (R07136, EC 1.1.1.37). Catalysed by malate dehydrogenase: mdh.
* L-Aspartate <=> 4-Phospho-L-aspartate. ATP + L-Aspartate <=> ADP + 4-Phospho-L-aspartate (R00480, EC 2.7.2.4). Catalysed by aspartate kinase: yclM (MCCS_11430), lysC (MCCS_12280).
* 4-Phospho-L-aspartate <=> L-Aspartate 4-semialdehyde. L-Aspartate 4-semialdehyde + Orthophosphate + NADP+ <=> 4-Phospho-L-aspartate + NADPH + H+ (R02291, EC 1.2.1.11). Catalysed by aspartate-semialdehyde dehydrogenase: asd (MCCS_12290).
* Oxaloacetate <=> Phosphoenolpyruvate. ATP + Oxaloacetate <=> ADP + Phosphoenolpyruvate + CO2 (R00341, EC 4.1.1.49). Catalysed by phosphoenolpyruvate carboxykinase (ATP): pckA (MCCS_19320).
* Nitrate <=> Nitrite. Nitrate + Hydroquinone <=> Nitrite + Quinone + H2O (R09497, EC 1.7.5.1). Catalysed by nitrate reductase / nitrite oxidoreductase, alpha subunit: narG; nitrate reductase / nitrite oxidoreductase, beta subunit: narY; nitrate reductase gamma subunit: narX_2.
* Thiosulfate <=> Tetrathionate. 2 Thiosulfate + Decylubiquinone <=> Tetrathionate + Decylubiquinol (R07177, EC 1.8.5.2). Catalysed by thiosulfate dehydrogenase (quinone) large subunit: MCCS_01210, MCCS_24870.
* Acetaldehyde <=> Acetate. Acetaldehyde + NAD+ + H2O <=> Acetate + NADH + H+ (R00710, EC 1.2.1.3). Catalysed by aldehyde dehydrogenase (NAD+): aldA (MCCS_05940).
* Glycolate <=> Glyoxylate. Glycolate + NAD+ <=> Glyoxylate + NADH + H+ (R00717, EC 1.1.1.26). Catalysed by glyoxylate reductase: ghrB.
* Pyruvate <=> Phosphoenolpyruvate. ATP + Pyruvate <=> ADP + Phosphoenolpyruvate (R00200, EC 2.7.1.40). Catalysed by pyruvate kinase: pyk (MCCS_17780).
* Pyruvate <=> Acetyl-CoA. Pyruvate + CoA + NAD+ <=> Acetyl-CoA + CO2 + NADH + H+ (R00209, EC 1.2.1.104). Catalysed by pyruvate dehydrogenase E1 component subunit alpha: pdhA (MCCS_09340); pyruvate dehydrogenase E1 component subunit beta: pdhB (MCCS_09350); dihydrolipoyl dehydrogenase: pdhD (MCCS_09370); pyruvate dehydrogenase E2 component (dihydrolipoyllysine-residue acetyltransferase): pdhC (MCCS_09360).
* Pyruvate <=> Acetyl-CoA. Acetyl-CoA + Formate <=> CoA + Pyruvate (R00212, EC 2.3.1.54). Catalysed by formate C-acetyltransferase: pflB (MCCS_06350).
* Succinate semialdehyde <=> Succinate. Succinate semialdehyde + NAD+ + H2O <=> Succinate + NADH + H+ (R00713, EC 1.2.1.16). Catalysed by succinate-semialdehyde dehydrogenase / glutarate-semialdehyde dehydrogenase: davD.
* Succinate semialdehyde <=> Succinate. Succinate semialdehyde + NADP+ + H2O <=> Succinate + NADPH + H+ (R00714, EC 1.2.1.16, 1.2.1.79). Catalysed by succinate-semialdehyde dehydrogenase / glutarate-semialdehyde dehydrogenase: davD.
* L-Glutamate <=> 2-Oxoglutarate. L-Glutamate + NAD+ + H2O <=> 2-Oxoglutarate + Ammonia + NADH + H+ (R00243, EC 1.4.1.2). Catalysed by glutamate dehydrogenase: gluD (MCCS_08030).
* 2-Oxoglutarate <=> Succinyl-CoA. 2-Oxoglutarate + CoA + NAD+ <=> Succinyl-CoA + CO2 + NADH + H+ (R08549, EC 1.2.1.105). Catalysed by 2-oxoglutarate dehydrogenase E1 component: odhA_1 (MCCS_12470); dihydrolipoyl dehydrogenase: pdhD; 2-oxoglutarate dehydrogenase E2 component (dihydrolipoamide succinyltransferase): odhB (MCCS_12460).
* L-Glutamyl-tRNA(Glu) <=> (S)-4-Amino-5-oxopentanoate. L-Glutamyl-tRNA(Glu) + NADPH + H+ <=> (S)-4-Amino-5-oxopentanoate + tRNA(Glu) + NADP+ (R04109, EC 1.2.1.70). Catalysed by glutamyl-tRNA reductase: hemA (MCCS_17050).
* (S)-4-Amino-5-oxopentanoate <=> 5-Aminolevulinate. 5-Aminolevulinate <=> (S)-4-Amino-5-oxopentanoate (R02272, EC 5.4.3.8). Catalysed by glutamate-1-semialdehyde 2,1-aminomutase: hemL1_1 (MCCS_17000), hemL1_2 (MCCS_20390).
* 5-Aminolevulinate <=> Porphobilinogen. 2 5-Aminolevulinate <=> Porphobilinogen + 2 H2O (R00036, EC 4.2.1.24). Catalysed by porphobilinogen synthase: hemB (MCCS_17010).
* Porphobilinogen <=> Hydroxymethylbilane. 4 Porphobilinogen + H2O <=> Hydroxymethylbilane + 4 Ammonia (R00084, EC 2.5.1.61). Catalysed by hydroxymethylbilane synthase: hemC (MCCS_17030).
* Hydroxymethylbilane <=> Uroporphyrinogen III. Hydroxymethylbilane <=> Uroporphyrinogen III + H2O (R03165, EC 4.2.1.75). Catalysed by uroporphyrinogen-III synthase: MCCS_17020.
* Uroporphyrinogen III <=> Precorrin 2. 2 S-Adenosyl-L-methionine + Uroporphyrinogen III <=> 2 S-Adenosyl-L-homocysteine + Precorrin 2 (R03194, EC 2.1.1.107). Catalysed by uroporphyrin-III C-methyltransferase: nasF (MCCS_17480).
* D-Ribose 5-phosphate <=> 5-Phospho-alpha-D-ribose 1-diphosphate. ATP + D-Ribose 5-phosphate <=> AMP + 5-Phospho-alpha-D-ribose 1-diphosphate (R01049, EC 2.7.6.1). Catalysed by ribose-phosphate pyrophosphokinase: prs (MCCS_24780).
* L-Serine <=> O-Acetyl-L-serine. L-Serine + Acetyl-CoA <=> O-Acetyl-L-serine + CoA (R00586, EC 2.3.1.30). Catalysed by serine O-acetyltransferase: cysE (MCCS_24310).
* Hydrogen sulfide + O-Acetyl-L-serine <=> Acetate + L-Cysteine. O-Acetyl-L-serine + Hydrogen sulfide <=> L-Cysteine + Acetate (R00897, EC 2.5.1.47). Catalysed by cysteine synthase: cysK (MCCS_24650).
* L-Serine <=> 5,10-Methylenetetrahydromethanopterin. L-Serine + 5,6,7,8-Tetrahydromethanopterin <=> 5,10-Methylenetetrahydromethanopterin + Glycine + H2O (R09099, EC 2.1.2.1). Catalysed by glycine hydroxymethyltransferase: glyA.
* 2-Phospho-D-glycerate <=> 3-Phospho-D-glycerate (R01518, EC 5.4.2.12). Catalysed by 2,3-bisphosphoglycerate-independent phosphoglycerate mutase: gpmI (MCCS_07320).
* alpha-D-Glucose 6-phosphate <=> beta-D-Fructose 6-phosphate (R02740, EC 5.3.1.9). Catalysed by glucose-6-phosphate isomerase: pgi.
* Formate <=> CO2. Formate + NAD+ <=> H+ + CO2 + NADH (R00519, EC 1.17.1.9). Catalysed by formate dehydrogenase major subunit: MCCS_09460.
* 2,3-Dihydroxytoluene <=> 2-Hydroxy-6-keto-2,4-heptadienoate. 2,3-Dihydroxytoluene + Oxygen <=> 2-Hydroxy-6-keto-2,4-heptadienoate (R04089, EC 1.13.11.2). Catalysed by catechol 2,3-dioxygenase: catE.
* S-(Hydroxymethyl)glutathione <=> S-Formylglutathione. S-(Hydroxymethyl)glutathione + NAD+ <=> S-Formylglutathione + NADH + H+ (R06983, EC 1.1.1.284). Catalysed by S-(hydroxymethyl)glutathione dehydrogenase / alcohol dehydrogenase: MCCS_00660.
* L-Aspartate 4-semialdehyde <=> (2S,4S)-4-Hydroxy-2,3,4,5-tetrahydrodipicolinate. L-Aspartate 4-semialdehyde + Pyruvate <=> (2S,4S)-4-Hydroxy-2,3,4,5-tetrahydrodipicolinate + H2O (R10147, EC 4.3.3.7). Catalysed by 4-hydroxy-tetrahydrodipicolinate synthase: dapA (MCCS_12300).
* Ammonia <=> L-Glutamine. ATP + L-Glutamate + Ammonia <=> ADP + Orthophosphate + L-Glutamine (R00253, EC 6.3.1.2). Catalysed by glutamine synthetase: glnA (MCCS_11400).
* 3'-Phosphoadenylyl sulfate <=> Adenylyl sulfate. 3'-Phosphoadenylyl sulfate + H2O <=> Adenylyl sulfate + Orthophosphate (R00508, EC 3.1.3.7). Catalysed by bifunctional oligoribonuclease and PAP phosphatase NrnA: nrnA_2 (MCCS_17840).
* Hydrogen sulfide <=> Polysulfide. n Hydrogen sulfide + n Quinone <=> Polysulfide + n Hydroquinone (R10152, EC 1.8.5.4). Catalysed by sulfide:quinone oxidoreductase: fccB (MCCS_03780).
* Thiosulfate <=> Sulfite. Thiosulfate + Cyanide ion <=> Sulfite + Thiocyanate (R01931, EC 2.8.1.1). Catalysed by thiosulfate/3-mercaptopyruvate sulfurtransferase: sseA (MCCS_12720).
* D-Glucose 1-phosphate <=> UDP-glucose. UTP + D-Glucose 1-phosphate <=> Diphosphate + UDP-glucose (R00289, EC 2.7.7.9). Catalysed by UTP--glucose-1-phosphate uridylyltransferase: gtaB (MCCS_08530).
* (R)-Lactate <=> Pyruvate. (R)-Lactate + NAD+ <=> Pyruvate + NADH + H+ (R00704, EC 1.1.1.28). Catalysed by D-lactate dehydrogenase: ldhD (MCCS_01590).
* Ethanol <=> Acetaldehyde. Ethanol + NAD+ <=> Acetaldehyde + NADH + H+ (R00754, EC 1.1.1.1). Catalysed by S-(hydroxymethyl)glutathione dehydrogenase / alcohol dehydrogenase: MCCS_00660.
* D-Fructose 1-phosphate <=> Glycerone phosphate. D-Fructose 1-phosphate <=> Glycerone phosphate + D-Glyceraldehyde (R02568, EC 4.1.2.13). Catalysed by fructose-bisphosphate aldolase, class II: fba.
* alpha-D-Glucose <=> beta-D-Glucose (R01602, EC 5.1.3.3). Catalysed by aldose 1-epimerase: mro (MCCS_05440).
* beta-D-Glucose <=> D-Glucono-1,5-lactone. beta-D-Glucose + NAD+ <=> D-Glucono-1,5-lactone + NADH + H+ (R01520, EC 1.1.1.47). Catalysed by glucose 1-dehydrogenase: gdhIV (MCCS_03100), MCCS_20860.
* beta-D-Glucose <=> D-Glucono-1,5-lactone. beta-D-Glucose + NADP+ <=> D-Glucono-1,5-lactone + NADPH + H+ (R01521, EC 1.1.1.47). Catalysed by glucose 1-dehydrogenase: gdhIV, MCCS_20860.
* beta-D-Glucose <=> beta-D-Glucose 6-phosphate. ATP + beta-D-Glucose <=> ADP + beta-D-Glucose 6-phosphate (R01600, EC 2.7.1.2). Catalysed by glucokinase: glcK (MCCS_14750).
* alpha-D-Glucose <=> alpha-D-Glucose 6-phosphate. ATP + alpha-D-Glucose <=> ADP + alpha-D-Glucose 6-phosphate (R01786, EC 2.7.1.2). Catalysed by glucokinase: glcK.
* D-Glucose 1-phosphate <=> alpha-D-Glucose 6-phosphate (R00959, EC 5.4.2.2). Catalysed by phosphoglucomutase: pgcA (MCCS_10080).
* Benzoyl phosphate <=> Benzoate. Benzoyl phosphate + H2O <=> Benzoate + Orthophosphate (R01421, EC 3.6.1.7). Catalysed by acylphosphatase: acyP (MCCS_12380).
* L-Homoserine <=> O-Phospho-L-homoserine. ATP + L-Homoserine <=> ADP + O-Phospho-L-homoserine (R01771, EC 2.7.1.39). Catalysed by homoserine kinase: thrB (MCCS_11460).
* O-Phospho-L-homoserine <=> L-Threonine. O-Phospho-L-homoserine + H2O <=> L-Threonine + Orthophosphate (R01466, EC 4.2.3.1). Catalysed by threonine synthase: thrC (MCCS_11450).
* L-Threonine <=> Glycine. L-Threonine <=> Glycine + Acetaldehyde (R00751, EC 4.1.2.48). Catalysed by threonine aldolase: ltaE (MCCS_03870).
* L-Homoserine <=> L-Aspartate 4-semialdehyde. L-Homoserine + NAD+ <=> L-Aspartate 4-semialdehyde + NADH + H+ (R01773, EC 1.1.1.3). Catalysed by homoserine dehydrogenase: hom (MCCS_11440).
* L-Homoserine <=> L-Aspartate 4-semialdehyde. L-Homoserine + NADP+ <=> L-Aspartate 4-semialdehyde + NADPH + H+ (R01775, EC 1.1.1.3). Catalysed by homoserine dehydrogenase: hom.
* L-Homoserine <=> O-Succinyl-L-homoserine. Succinyl-CoA + L-Homoserine <=> CoA + O-Succinyl-L-homoserine (R01777, EC 2.3.1.46). Catalysed by homoserine O-succinyltransferase/O-acetyltransferase: metA (MCCS_01380).
* (S)-Lactate <=> Pyruvate. (S)-Lactate + NAD+ <=> Pyruvate + NADH + H+ (R00703, EC 1.1.1.27). Catalysed by L-lactate dehydrogenase: ldhA (MCCS_02830), ldh_1 (MCCS_03850).
* N-Succinyl-LL-2,6-diaminoheptanedioate <=> LL-2,6-Diaminoheptanedioate. N-Succinyl-LL-2,6-diaminoheptanedioate + H2O <=> Succinate + LL-2,6-Diaminoheptanedioate (R02734, EC 3.5.1.18). Catalysed by succinyl-diaminopimelate desuccinylase: MCCS_18410.
* meso-2,6-Diaminoheptanedioate <=> L-Lysine. meso-2,6-Diaminoheptanedioate <=> L-Lysine + CO2 (R00451, EC 4.1.1.20). Catalysed by diaminopimelate decarboxylase: lysA (MCCS_12350).
* D-Fructose <=> D-Fructose 1-phosphate. Protein N(pi)-phospho-L-histidine + D-Fructose <=> Protein histidine + D-Fructose 1-phosphate (R03232, EC 2.7.1.202). Catalysed by fructose PTS system EIIBC or EIIC component: fruA (MCCS_06570).
* D-Allose 6-phosphate <=> D-Allulose 6-phosphate (R09030, EC 5.3.1.6). Catalysed by ribose 5-phosphate isomerase B: ywlF.
* 2,3,4,5-Tetrahydrodipicolinate <=> (2S,4S)-4-Hydroxy-2,3,4,5-tetrahydrodipicolinate. 2,3,4,5-Tetrahydrodipicolinate + NAD+ + H2O <=> (2S,4S)-4-Hydroxy-2,3,4,5-tetrahydrodipicolinate + NADH + H+ (R04198, EC 1.17.1.8). Catalysed by 4-hydroxy-tetrahydrodipicolinate reductase: dapB (MCCS_12310).
* 2,3,4,5-Tetrahydrodipicolinate <=> (2S,4S)-4-Hydroxy-2,3,4,5-tetrahydrodipicolinate. 2,3,4,5-Tetrahydrodipicolinate + NADP+ + H2O <=> (2S,4S)-4-Hydroxy-2,3,4,5-tetrahydrodipicolinate + NADPH + H+ (R04199, EC 1.17.1.8). Catalysed by 4-hydroxy-tetrahydrodipicolinate reductase: dapB.
* 3-Sulfocatechol <=> 2-Hydroxymuconate. 3-Sulfocatechol + Oxygen + H2O <=> 2-Hydroxymuconate + Sulfite (R07795, EC 1.13.11.2). Catalysed by catechol 2,3-dioxygenase: catE.
* Chloroacetaldehyde <=> Chloroacetic acid. Chloroacetaldehyde + NAD+ + H2O <=> Chloroacetic acid + NADH + H+ (R05286, EC 1.2.1.3). Catalysed by aldehyde dehydrogenase (NAD+): aldA.
* Chloroacetic acid <=> Glycolate. Chloroacetic acid + H2O <=> Glycolate + Hydrochloric acid (R05287, EC 3.8.1.2). Catalysed by 2-haloacid dehalogenase: yfnB (MCCS_18600).
* trans-3-Chloro-2-propene-1-ol <=> trans-3-Chloroallyl aldehyde. trans-3-Chloro-2-propene-1-ol + NAD+ <=> trans-3-Chloroallyl aldehyde + NADH + H+ (R05233, EC 1.1.1.1). Catalysed by S-(hydroxymethyl)glutathione dehydrogenase / alcohol dehydrogenase: MCCS_00660.
* trans-3-Chloroallyl aldehyde <=> trans-3-Chloroacrylic acid. trans-3-Chloroallyl aldehyde + H2O <=> trans-3-Chloroacrylic acid + 2 H+ (R05237, EC 1.2.1.3). Catalysed by aldehyde dehydrogenase (NAD+): aldA.
* cis-3-Chloro-2-propene-1-ol <=> cis-3-Chloroallyl aldehyde. cis-3-Chloro-2-propene-1-ol + NAD+ <=> cis-3-Chloroallyl aldehyde + NADH + H+ (R05234, EC 1.1.1.1). Catalysed by S-(hydroxymethyl)glutathione dehydrogenase / alcohol dehydrogenase: MCCS_00660.
* cis-3-Chloroallyl aldehyde <=> cis-3-Chloroacrylic acid. cis-3-Chloroallyl aldehyde + H2O <=> cis-3-Chloroacrylic acid + 2 H+ (R05238, EC 1.2.1.3). Catalysed by aldehyde dehydrogenase (NAD+): aldA.
* 3-Vinylcatechol <=> 2-Hydroxy-6-oxoocta-2,4,7-trienoate. 3-Vinylcatechol + Oxygen <=> 2-Hydroxy-6-oxoocta-2,4,7-trienoate (R05404, EC 1.13.11.2). Catalysed by catechol 2,3-dioxygenase: catE.
* 4-Chlorocatechol <=> 5-Chloro-2-hydroxymuconic semialdehyde. 4-Chlorocatechol + Oxygen <=> 5-Chloro-2-hydroxymuconic semialdehyde (R05406, EC 1.13.11.2). Catalysed by catechol 2,3-dioxygenase: catE.
* 1-Hydroxymethylnaphthalene <=> 1-Naphthaldehyde. 1-Hydroxymethylnaphthalene + NAD+ <=> 1-Naphthaldehyde + NADH + H+ (R06917, EC 1.1.1.1). Catalysed by S-(hydroxymethyl)glutathione dehydrogenase / alcohol dehydrogenase: MCCS_00660.
* (2-Naphthyl)methanol <=> 2-Naphthaldehyde. (2-Naphthyl)methanol + NAD+ <=> 2-Naphthaldehyde + NADH + H+ (R06927, EC 1.1.1.1). Catalysed by S-(hydroxymethyl)glutathione dehydrogenase / alcohol dehydrogenase: MCCS_00660.
* scyllo-Inositol <=> 2,4,6/3,5-Pentahydroxycyclohexanone. scyllo-Inositol + NADP+ <=> 2,4,6/3,5-Pentahydroxycyclohexanone + NADPH + H+ (R09954, EC 1.1.1.-). Catalysed by scyllo-inositol 2-dehydrogenase (NADP+): afr (MCCS_21150).

## Modules complete in this genome
* Formaldehyde assimilation, ribulose monophosphate pathway (M00345)
* Pentose phosphate pathway (Pentose phosphate cycle) (M00004)
* Pentose phosphate pathway, oxidative phase, glucose-6P => ribulose-5P (M00006)
* Pentose phosphate pathway, non-oxidative phase, fructose-6P => ribose-5P (M00007)
* Phosphate acetyltransferase-acetate kinase pathway, acetyl-CoA => acetate (M00579)
